Pathway: Microbial metabolism in diverse environments - Citrobacter enshiensis (part 2 of 2)
KEGG pathway cens01120
Organism: Citrobacter enshiensis (Prokaryotes > Bacteria > Enterobacteria > Citrobacter)
Derived from the reference map by orthology, which does not show that the pathway is active here.

Further reactions
  Succinate semialdehyde <=> Succinate. Succinate semialdehyde + NAD+ + H2O <=> Succinate + NADH + H+ (R00713, EC 1.2.1.16, 1.2.1.24). Catalysed by succinate-semialdehyde dehydrogenase / glutarate-semialdehyde dehydrogenase: gabD, P2W74_13730; succinate-semialdehyde dehydrogenase: sad (P2W74_12260).
  Succinate semialdehyde <=> Succinate. Succinate semialdehyde + NADP+ + H2O <=> Succinate + NADPH + H+ (R00714, EC 1.2.1.16, 1.2.1.79). Catalysed by succinate-semialdehyde dehydrogenase / glutarate-semialdehyde dehydrogenase: gabD, P2W74_13730; succinate-semialdehyde dehydrogenase: sad.
  (S)-3-Hydroxybutanoyl-CoA <=> Acetoacetyl-CoA. (S)-3-Hydroxybutanoyl-CoA + NADP+ <=> Acetoacetyl-CoA + NADPH + H+ (R01976, EC 1.1.1.157). Catalysed by 3-hydroxybutyryl-CoA dehydrogenase: paaC, P2W74_12105.
  L-Glutamate <=> L-Glutamine. 2 L-Glutamate + NADP+ <=> L-Glutamine + 2-Oxoglutarate + NADPH + H+ (R00114, EC 1.4.1.13). Catalysed by glutamate synthase (NADPH) large chain: gltB; glutamate synthase (NADPH) small chain: gltD.
  2-Oxoglutarate <=> Succinyl-CoA. 2-Oxoglutarate + CoA + NAD+ <=> Succinyl-CoA + CO2 + NADH + H+ (R08549, EC 1.2.1.105). Catalysed by 2-oxoglutarate dehydrogenase E1 component: sucA (P2W74_15985), P2W74_21470; dihydrolipoyl dehydrogenase: lpdA; 2-oxoglutarate dehydrogenase E2 component (dihydrolipoamide succinyltransferase): odhB (P2W74_15980), odhB (P2W74_21465).
  4-Aminobutanoate <=> Succinate semialdehyde. 4-Aminobutanoate + 2-Oxoglutarate <=> Succinate semialdehyde + L-Glutamate (R01648, EC 2.6.1.19). Catalysed by 4-aminobutyrate aminotransferase: P2W74_01180; 4-aminobutyrate aminotransferase / (S)-3-amino-2-methylpropionate transaminase / 5-aminovalerate transaminase: gabT.
  L-Glutamate <=> L-Glutamyl-tRNA(Glu). tRNA(Glu) + L-Glutamate + ATP <=> L-Glutamyl-tRNA(Glu) + Diphosphate + AMP (R05578, EC 6.1.1.17). Catalysed by glutamyl-tRNA synthetase: gltX (P2W74_06935).
  L-Glutamyl-tRNA(Glu) <=> (S)-4-Amino-5-oxopentanoate. L-Glutamyl-tRNA(Glu) + NADPH + H+ <=> (S)-4-Amino-5-oxopentanoate + tRNA(Glu) + NADP+ (R04109, EC 1.2.1.70). Catalysed by glutamyl-tRNA reductase: hemA (P2W74_10490).
  (S)-4-Amino-5-oxopentanoate <=> 5-Aminolevulinate. 5-Aminolevulinate <=> (S)-4-Amino-5-oxopentanoate (R02272, EC 5.4.3.8). Catalysed by glutamate-1-semialdehyde 2,1-aminomutase: hemL (P2W74_18775).
  5-Aminolevulinate <=> Porphobilinogen. 2 5-Aminolevulinate <=> Porphobilinogen + 2 H2O (R00036, EC 4.2.1.24). Catalysed by porphobilinogen synthase: hemB (P2W74_17670).
  Porphobilinogen <=> Hydroxymethylbilane. 4 Porphobilinogen + H2O <=> Hydroxymethylbilane + 4 Ammonia (R00084, EC 2.5.1.61). Catalysed by hydroxymethylbilane synthase: hemC (P2W74_22945).
  Hydroxymethylbilane <=> Uroporphyrinogen III. Hydroxymethylbilane <=> Uroporphyrinogen III + H2O (R03165, EC 4.2.1.75). Catalysed by uroporphyrinogen-III synthase: hemD (P2W74_22950).
  Uroporphyrinogen III <=> Precorrin 2. 2 S-Adenosyl-L-methionine + Uroporphyrinogen III <=> 2 S-Adenosyl-L-homocysteine + Precorrin 2 (R03194, EC 2.1.1.107). Catalysed by uroporphyrin-III C-methyltransferase / precorrin-2 dehydrogenase / sirohydrochlorin ferrochelatase: cysG (P2W74_01600); uroporphyrin-III C-methyltransferase: cobA (P2W74_15960); uroporphyrin-III C-methyltransferase: hemX (P2W74_22955).
  Precorrin 2 <=> Sirohydrochlorin. Precorrin 2 + NAD+ <=> Sirohydrochlorin + NADH + H+ (R03947, EC 1.3.1.76). Catalysed by uroporphyrin-III C-methyltransferase / precorrin-2 dehydrogenase / sirohydrochlorin ferrochelatase: cysG.
  Isocitrate <=> Glyoxylate. Isocitrate <=> Succinate + Glyoxylate (R00479, EC 4.1.3.1). Catalysed by isocitrate/methylisocitrate lyase: aceA.
  3-Phospho-D-glycerate <=> 3-Phosphonooxypyruvate. 3-Phospho-D-glycerate + NAD+ <=> 3-Phosphonooxypyruvate + NADH + H+ (R01513, EC 1.1.1.95). Catalysed by D-3-phosphoglycerate dehydrogenase / 2-oxoglutarate reductase: serA (P2W74_03875).
  Glycerone phosphate <=> Methylglyoxal. Glycerone phosphate <=> Methylglyoxal + Orthophosphate (R01016, EC 4.2.3.3). Catalysed by methylglyoxal synthase: mgsA (P2W74_14685).
  D-Ribose 5-phosphate <=> 5-Phospho-alpha-D-ribose 1-diphosphate. ATP + D-Ribose 5-phosphate <=> AMP + 5-Phospho-alpha-D-ribose 1-diphosphate (R01049, EC 2.7.6.1). Catalysed by ribose-phosphate pyrophosphokinase: prs (P2W74_01685), prs (P2W74_10475).
  L-Serine <=> O-Acetyl-L-serine. L-Serine + Acetyl-CoA <=> O-Acetyl-L-serine + CoA (R00586, EC 2.3.1.30). Catalysed by serine O-acetyltransferase: cysE (P2W74_00525).
  L-Serine <=> 5,10-Methylenetetrahydromethanopterin. L-Serine + 5,6,7,8-Tetrahydromethanopterin <=> 5,10-Methylenetetrahydromethanopterin + Glycine + H2O (R09099, EC 2.1.2.1). Catalysed by glycine hydroxymethyltransferase: P2W74_06125.
  2-Phospho-D-glycerate <=> 3-Phospho-D-glycerate (R01518, EC 5.4.2.11, 5.4.2.12). Catalysed by 2,3-bisphosphoglycerate-dependent phosphoglycerate mutase: gpmA (P2W74_15790); 2,3-bisphosphoglycerate-independent phosphoglycerate mutase: gpmM (P2W74_00500).
  alpha-D-Glucose 6-phosphate <=> beta-D-Fructose 6-phosphate (R02740, EC 5.3.1.9). Catalysed by glucose-6-phosphate isomerase: pgi.
  4-Hydroxybenzoate <=> Phenol. 4-Hydroxybenzoate <=> Phenol + CO2 (R01238, EC 4.1.1.61). Catalysed by flavin prenyltransferase: ubiX (P2W74_07265).
  Formate <=> CO2. Formate + NAD+ <=> H+ + CO2 + NADH (R00519, EC 1.17.1.9). Catalysed by formate dehydrogenase major subunit: fdnG (P2W74_22530); formate dehydrogenase iron-sulfur subunit: fdxH (P2W74_22535); formate dehydrogenase subunit gamma: fdoI (P2W74_22540).
  S-(Hydroxymethyl)glutathione <=> S-Formylglutathione. S-(Hydroxymethyl)glutathione + NAD+ <=> S-Formylglutathione + NADH + H+ (R06983, EC 1.1.1.284). Catalysed by S-(hydroxymethyl)glutathione dehydrogenase / alcohol dehydrogenase: P2W74_11750.
  S-Formylglutathione <=> Formate. S-Formylglutathione + H2O <=> Formate + Glutathione (R00527, EC 3.1.2.12). Catalysed by S-formylglutathione hydrolase: fghA (P2W74_07955).
  D-Gluconic acid <=> 6-Phospho-D-gluconate. ATP + D-Gluconic acid <=> ADP + 6-Phospho-D-gluconate (R01737, EC 2.7.1.12). Catalysed by gluconokinase: gntK (P2W74_01290).
  D-Gluconic acid <=> 2-Keto-D-gluconic acid. D-Gluconic acid + NADP+ <=> 2-Keto-D-gluconic acid + NADPH + H+ (R01739, EC 1.1.1.215). Catalysed by glyoxylate/hydroxypyruvate/2-ketogluconate reductase: ghrB.
  2-Dehydro-3-deoxy-D-gluconate <=> (4S)-4,6-Dihydroxy-2,5-dioxohexanoate. 2-Dehydro-3-deoxy-D-gluconate + NAD+ <=> (4S)-4,6-Dihydroxy-2,5-dioxohexanoate + NADH + H+ (R01542, EC 1.1.1.127). Catalysed by 2-dehydro-3-deoxy-D-gluconate 5-dehydrogenase: kduD (P2W74_04315), kduD (P2W74_13220).
  L-Aspartate 4-semialdehyde <=> (2S,4S)-4-Hydroxy-2,3,4,5-tetrahydrodipicolinate. L-Aspartate 4-semialdehyde + Pyruvate <=> (2S,4S)-4-Hydroxy-2,3,4,5-tetrahydrodipicolinate + H2O (R10147, EC 4.3.3.7). Catalysed by 4-hydroxy-tetrahydrodipicolinate synthase: dapA (P2W74_06560).
  3-Hydroxypimeloyl-CoA <=> 3-Oxopimeloyl-CoA. 3-Hydroxypimeloyl-CoA + NAD+ <=> 3-Oxopimeloyl-CoA + NADH + H+ (R05305, EC 1.1.1.35). Catalysed by 3-hydroxyacyl-CoA dehydrogenase / enoyl-CoA hydratase / 3-hydroxybutyryl-CoA epimerase: fadJ; 3-hydroxyacyl-CoA dehydrogenase / enoyl-CoA hydratase / 3-hydroxybutyryl-CoA epimerase / enoyl-CoA isomerase: fadB.
  3-Oxopimeloyl-CoA <=> Glutaryl-CoA. 3-Oxopimeloyl-CoA + CoA <=> Glutaryl-CoA + Acetyl-CoA (R05586, EC 2.3.1.16). Catalysed by acetyl-CoA acyltransferase: fadI, fadA.
  Xanthine <=> Urate. Xanthine + NAD+ + H2O <=> Urate + NADH + H+ (R02103, EC 1.17.1.4). Catalysed by xanthine dehydrogenase molybdenum-binding subunit: xdhA (P2W74_04115); xanthine dehydrogenase FAD-binding subunit: xdhB (P2W74_04110); xanthine dehydrogenase iron-sulfur-binding subunit: xdhC (P2W74_04105).
  Ammonia <=> L-Glutamine. ATP + L-Glutamate + Ammonia <=> ADP + Orthophosphate + L-Glutamine (R00253, EC 6.3.1.2). Catalysed by glutamine synthetase: glnA (P2W74_22650).
  Dimethyl sulfide <=> Dimethyl sulfoxide. Dimethyl sulfide + Menaquinone + H2O <=> Dimethyl sulfoxide + Menaquinol (R09501, EC 1.8.5.3). Catalysed by anaerobic dimethyl sulfoxide reductase subunit A: dmsA (P2W74_15025); anaerobic dimethyl sulfoxide reductase subunit B: dmsB (P2W74_12420), dmsB (P2W74_15020); anaerobic dimethyl sulfoxide reductase subunit C: P2W74_15015.
  3'-Phosphoadenylyl sulfate <=> Adenylyl sulfate. 3'-Phosphoadenylyl sulfate + H2O <=> Adenylyl sulfate + Orthophosphate (R00508, EC 3.1.3.7). Catalysed by 3'(2'), 5'-bisphosphate nucleotidase: cysQ (P2W74_20530).
  O-Succinyl-L-homoserine + Hydrogen sulfide <=> L-Homocysteine + Succinate (R01288, EC 2.5.1.48). Catalysed by cystathionine gamma-synthase: metB (P2W74_22070).
  Thiosulfate <=> Sulfite. Thiosulfate + Cyanide ion <=> Sulfite + Thiocyanate (R01931, EC 2.8.1.1). Catalysed by thiosulfate/3-mercaptopyruvate sulfurtransferase: sseA (P2W74_06280); thiosulfate sulfurtransferase: glpE (P2W74_01380); thiosulfate sulfurtransferase: pspE (P2W74_18195).
  Thiosulfate <=> Hydrogen sulfide. Thiosulfate + Menaquinol <=> Sulfite + Hydrogen sulfide + Menaquinone (R10149, EC 1.8.5.5). Catalysed by thiosulfate reductase electron transport protein: phsB (P2W74_08670).
  Thiosulfate <=> Tetrathionate. Tetrathionate + 2 e- <=> 2 Thiosulfate (R10150). Catalysed by tetrathionate reductase subunit A: ttrA (P2W74_12990); tetrathionate reductase subunit B: ttrB (P2W74_12980); tetrathionate reductase subunit C: ttrC (P2W74_12985).
  Carbamoyl phosphate <=> Ammonia + CO2. ATP + Ammonia + HCO3- <=> ADP + Carbamoyl phosphate + H2O (R00150, EC 2.7.2.2). Catalysed by carbamate kinase: arcC (P2W74_04075), P2W74_04250.
  D-Glucose 1-phosphate <=> UDP-glucose. UTP + D-Glucose 1-phosphate <=> Diphosphate + UDP-glucose (R00289, EC 2.7.7.9). Catalysed by UTP--glucose-1-phosphate uridylyltransferase: galF (P2W74_08455), galU (P2W74_10625).
  O-Phospho-L-serine <=> L-Serine. O-Phospho-L-serine + H2O <=> L-Serine + Orthophosphate (R00582, EC 3.1.3.3). Catalysed by phosphoserine phosphatase: serB (P2W74_19570).
  (R)-Lactate <=> Pyruvate. (R)-Lactate + NAD+ <=> Pyruvate + NADH + H+ (R00704, EC 1.1.1.28). Catalysed by D-lactate dehydrogenase (quinone): dld (P2W74_08040); D-lactate dehydrogenase: P2W74_11515.
  Ethanol <=> Acetaldehyde. Ethanol + NADP+ <=> Acetaldehyde + NADPH + H+ (R00746, EC 1.1.1.2). Catalysed by alcohol/geraniol dehydrogenase (NADP+): P2W74_20220.
  Ethanol <=> Acetaldehyde. Ethanol + NAD+ <=> Acetaldehyde + NADH + H+ (R00754, EC 1.1.1.1). Catalysed by alcohol dehydrogenase: fucO (P2W74_22450); S-(hydroxymethyl)glutathione dehydrogenase / alcohol dehydrogenase: P2W74_11750; alcohol dehydrogenase: eutG (P2W74_06695); acetaldehyde dehydrogenase / alcohol dehydrogenase: adhE; alcohol dehydrogenase, propanol-preferring: adhP (P2W74_12070); alcohol dehydrogenase: fucO (P2W74_22450), yiaY (P2W74_00605).
  D-Fructose 1-phosphate <=> Glycerone phosphate. D-Fructose 1-phosphate <=> Glycerone phosphate + D-Glyceraldehyde (R02568, EC 4.1.2.13). Catalysed by fructose-bisphosphate aldolase, class II: fbaA, P2W74_21270, P2W74_22500; fructose-bisphosphate aldolase, class I: fbaB.
  D-Glucose 1-phosphate <=> alpha-D-Glucose. D-Glucose 1-phosphate + H2O <=> alpha-D-Glucose + Orthophosphate (R00947, EC 3.1.3.10). Catalysed by glucose-1-phosphatase: agp (P2W74_14465); glucose-1-phosphatase: yihX (P2W74_22580).
  alpha-D-Glucose <=> beta-D-Glucose (R01602, EC 5.1.3.3). Catalysed by aldose 1-epimerase: galM (P2W74_15785), P2W74_22590.
  beta-D-Glucose <=> beta-D-Glucose 6-phosphate. ATP + beta-D-Glucose <=> ADP + beta-D-Glucose 6-phosphate (R01600, EC 2.7.1.2). Catalysed by glucokinase: glk (P2W74_06995); glucokinase: P2W74_08215.
  alpha-D-Glucose <=> alpha-D-Glucose 6-phosphate. ATP + alpha-D-Glucose <=> ADP + alpha-D-Glucose 6-phosphate (R01786, EC 2.7.1.2). Catalysed by glucokinase: glk; glucokinase: P2W74_08215.
  D-Glucose 1-phosphate <=> alpha-D-Glucose 6-phosphate (R00959, EC 5.4.2.2). Catalysed by phosphoglucomutase: pgm (P2W74_16115).
  Butanal <=> Butanoyl-CoA. Butanal + CoA + NAD+ <=> Butanoyl-CoA + NADH + H+ (R01172, EC 1.2.1.10). Catalysed by acetaldehyde dehydrogenase / alcohol dehydrogenase: adhE.
  Benzoyl phosphate <=> Benzoate. Benzoyl phosphate + H2O <=> Benzoate + Orthophosphate (R01421, EC 3.6.1.7). Catalysed by acylphosphatase: yccX (P2W74_14660).
  D-Glucuronate <=> D-Fructuronate (R01482, EC 5.3.1.12). Catalysed by glucuronate isomerase: uxaC.
  Pyridoxamine <=> Pyridoxal. Pyridoxamine + H2O + Oxygen <=> Pyridoxal + Ammonia + Hydrogen peroxide (R01710, EC 1.4.3.5). Catalysed by pyridoxamine 5'-phosphate oxidase: pdxH (P2W74_12675).
  Pyridoxine <=> Pyridoxal. Pyridoxine + Oxygen <=> Pyridoxal + Hydrogen peroxide (R01711, EC 1.4.3.5). Catalysed by pyridoxamine 5'-phosphate oxidase: pdxH.
  O-Phospho-L-homoserine <=> L-Threonine. O-Phospho-L-homoserine + H2O <=> L-Threonine + Orthophosphate (R01466, EC 4.2.3.1). Catalysed by threonine synthase: thrC (P2W74_19475).
  L-Threonine <=> Glycine. L-Threonine <=> Glycine + Acetaldehyde (R00751, EC 4.1.2.48). Catalysed by threonine aldolase: ltaE (P2W74_15170).
  L-Homoserine <=> L-Aspartate 4-semialdehyde. L-Homoserine + NAD+ <=> L-Aspartate 4-semialdehyde + NADH + H+ (R01773, EC 1.1.1.3). Catalysed by bifunctional aspartokinase / homoserine dehydrogenase 2: metL.
  L-Homoserine <=> L-Aspartate 4-semialdehyde. L-Homoserine + NADP+ <=> L-Aspartate 4-semialdehyde + NADPH + H+ (R01775, EC 1.1.1.3). Catalysed by bifunctional aspartokinase / homoserine dehydrogenase 2: metL.
  L-Homoserine <=> O-Succinyl-L-homoserine. Succinyl-CoA + L-Homoserine <=> CoA + O-Succinyl-L-homoserine (R01777, EC 2.3.1.46). Catalysed by homoserine O-succinyltransferase/O-acetyltransferase: metA (P2W74_21680).
  Pectin <=> Pectate. Pectin + n H2O <=> n Methanol + Pectate (R02362, EC 3.1.1.11). Catalysed by pectinesterase: P2W74_15725.
  L-Rhamnose <=> L-Rhamnulose (R02437, EC 5.3.1.14). Catalysed by L-rhamnose isomerase: rhaA (P2W74_22440).
  L-Rhamnulose <=> L-Rhamnulose 1-phosphate. ATP + L-Rhamnulose <=> ADP + L-Rhamnulose 1-phosphate (R03014, EC 2.7.1.5). Catalysed by rhamnulokinase: rhaB (P2W74_22435).
  L-Rhamnulose 1-phosphate <=> (S)-Lactaldehyde + Glycerone phosphate. L-Rhamnulose 1-phosphate <=> Glycerone phosphate + (S)-Lactaldehyde (R02263, EC 4.1.2.19). Catalysed by rhamnulose-1-phosphate aldolase: rhaD (P2W74_22445).
  (S)-Lactaldehyde <=> (S)-Lactate. (S)-Lactaldehyde + NAD+ + H2O <=> (S)-Lactate + NADH + H+ (R01446, EC 1.2.1.22). Catalysed by lactaldehyde dehydrogenase / glycolaldehyde dehydrogenase: aldA.
  (S)-Lactate <=> Pyruvate. (S)-Lactate + NAD+ <=> Pyruvate + NADH + H+ (R00703, EC 1.1.1.27). Catalysed by L-lactate dehydrogenase: P2W74_21440.
  L-Rhamnonate <=> 2-Dehydro-3-deoxy-L-rhamnonate. L-Rhamnonate <=> 2-Dehydro-3-deoxy-L-rhamnonate + H2O (R03774, EC 4.2.1.90). Catalysed by L-rhamnonate dehydratase: rhmD (P2W74_07555).
  2-Dehydro-3-deoxy-L-rhamnonate <=> (S)-Lactaldehyde. 2-Dehydro-3-deoxy-L-rhamnonate <=> (S)-Lactaldehyde + Pyruvate (R02261, EC 4.1.2.53). Catalysed by 2-dehydro-3-deoxy-L-rhamnonate aldolase: yfaU (P2W74_07565).
  D-Mannonate <=> D-Fructuronate. D-Mannonate + NAD+ <=> D-Fructuronate + NADH + H+ (R02454, EC 1.1.1.57). Catalysed by fructuronate reductase: P2W74_01015, P2W74_12365.
  Trimethylamine N-oxide <=> Trimethylamine. Trimethylamine + 2 Ferricytochrome c + H2O <=> Trimethylamine N-oxide + 2 Ferrocytochrome c + 2 H+ (R02560, EC 1.7.2.3). Catalysed by trimethylamine-N-oxide reductase (cytochrome c): P2W74_06395.
  4-Hydroxyphenylacetate <=> 3,4-Dihydroxyphenylacetate. 4-Hydroxyphenylacetate + Oxygen + NADH + H+ <=> 3,4-Dihydroxyphenylacetate + NAD+ + H2O (R02698, EC 1.14.14.9). Catalysed by 4-hydroxyphenylacetate 3-monooxygenase: hpaB (P2W74_19905); flavin reductase (NADH): P2W74_19910.
  N-Succinyl-LL-2,6-diaminoheptanedioate <=> LL-2,6-Diaminoheptanedioate. N-Succinyl-LL-2,6-diaminoheptanedioate + H2O <=> Succinate + LL-2,6-Diaminoheptanedioate (R02734, EC 3.5.1.18). Catalysed by succinyl-diaminopimelate desuccinylase: dapE (P2W74_06595).
  LL-2,6-Diaminoheptanedioate <=> meso-2,6-Diaminoheptanedioate (R02735, EC 5.1.1.7). Catalysed by diaminopimelate epimerase: dapF (P2W74_22925).
  meso-2,6-Diaminoheptanedioate <=> L-Lysine. meso-2,6-Diaminoheptanedioate <=> L-Lysine + CO2 (R00451, EC 4.1.1.20). Catalysed by diaminopimelate decarboxylase: lysA (P2W74_04330).
  L-Fucose <=> L-Fuculose (R03163, EC 5.3.1.25, 5.3.1.3). Catalysed by L-fucose/D-arabinose isomerase: fucI (P2W74_04515).
  L-Fuculose <=> L-Fuculose 1-phosphate. ATP + L-Fuculose <=> ADP + L-Fuculose 1-phosphate (R03241, EC 2.7.1.51). Catalysed by L-fuculokinase: fucK (P2W74_04510).
  L-Fuculose 1-phosphate <=> (S)-Lactaldehyde + Glycerone phosphate. L-Fuculose 1-phosphate <=> Glycerone phosphate + (S)-Lactaldehyde (R02262, EC 4.1.2.17). Catalysed by L-fuculose-phosphate aldolase: fucA (P2W74_04545).
  D-Fructose <=> D-Fructose 1-phosphate. Protein N(pi)-phospho-L-histidine + D-Fructose <=> Protein histidine + D-Fructose 1-phosphate (R03232, EC 2.7.1.202). Catalysed by fructose PTS system EIIBC or EIIC component: fruA (P2W74_07915).
  2-Carboxy-2,5-dihydro-5-oxofuran-2-acetate <=> 3-Carboxy-cis,cis-muconate (R03307, EC 5.5.1.2). Catalysed by 3-carboxy-cis,cis-muconate cycloisomerase: P2W74_08945.
  Geraniol <=> Geranial. Geraniol + NADP+ <=> Geranial + NADPH + H+ (R03581, EC 1.1.1.183). Catalysed by alcohol/geraniol dehydrogenase (NADP+): P2W74_20220.
  7-Methyl-3-oxo-6-octenoyl-CoA <=> 5-Methylhex-4-enoyl-CoA + Acetyl-CoA. 7-Methyl-3-oxo-6-octenoyl-CoA + CoA <=> 5-Methylhex-4-enoyl-CoA + Acetyl-CoA (R08091, EC 2.3.1.16). Catalysed by acetyl-CoA acyltransferase: fadI, fadA.
  (2E)-5-Methylhexa-2,4-dienoyl-CoA <=> 3-Hydroxy-5-methylhex-4-enoyl-CoA. (2E)-5-Methylhexa-2,4-dienoyl-CoA + H2O <=> 3-Hydroxy-5-methylhex-4-enoyl-CoA (R08093, EC 4.2.1.17). Catalysed by enoyl-CoA hydratase: P2W74_11640; 3-hydroxyacyl-CoA dehydrogenase / enoyl-CoA hydratase / 3-hydroxybutyryl-CoA epimerase: fadJ; 3-hydroxyacyl-CoA dehydrogenase / enoyl-CoA hydratase / 3-hydroxybutyryl-CoA epimerase / enoyl-CoA isomerase: fadB.
  3-Hydroxy-5-methylhex-4-enoyl-CoA <=> 5-Methyl-3-oxo-4-hexenoyl-CoA. 3-Hydroxy-5-methylhex-4-enoyl-CoA + NAD+ <=> 5-Methyl-3-oxo-4-hexenoyl-CoA + NADH + H+ (R08094, EC 1.1.1.35). Catalysed by 3-hydroxyacyl-CoA dehydrogenase / enoyl-CoA hydratase / 3-hydroxybutyryl-CoA epimerase: fadJ; 3-hydroxyacyl-CoA dehydrogenase / enoyl-CoA hydratase / 3-hydroxybutyryl-CoA epimerase / enoyl-CoA isomerase: fadB.
  5-Methyl-3-oxo-4-hexenoyl-CoA <=> 3-Methylcrotonyl-CoA. 5-Methyl-3-oxo-4-hexenoyl-CoA + CoA <=> 3-Methylcrotonyl-CoA + Acetyl-CoA (R08095, EC 2.3.1.16). Catalysed by acetyl-CoA acyltransferase: fadI, fadA.
  O-Phospho-L-serine <=> 3-Phosphonooxypyruvate. O-Phospho-L-serine + 2-Oxoglutarate <=> 3-Phosphonooxypyruvate + L-Glutamate (R04173, EC 2.6.1.52). Catalysed by phosphoserine aminotransferase: serC (P2W74_14935).
  2,3,4,5-Tetrahydrodipicolinate <=> (2S,4S)-4-Hydroxy-2,3,4,5-tetrahydrodipicolinate. 2,3,4,5-Tetrahydrodipicolinate + NAD+ + H2O <=> (2S,4S)-4-Hydroxy-2,3,4,5-tetrahydrodipicolinate + NADH + H+ (R04198, EC 1.17.1.8). Catalysed by 4-hydroxy-tetrahydrodipicolinate reductase: dapB (P2W74_19370).
  2,3,4,5-Tetrahydrodipicolinate <=> (2S,4S)-4-Hydroxy-2,3,4,5-tetrahydrodipicolinate. 2,3,4,5-Tetrahydrodipicolinate + NADP+ + H2O <=> (2S,4S)-4-Hydroxy-2,3,4,5-tetrahydrodipicolinate + NADPH + H+ (R04199, EC 1.17.1.8). Catalysed by 4-hydroxy-tetrahydrodipicolinate reductase: dapB.
  Protoanemonin <=> cis-Acetylacrylate. Protoanemonin + H2O <=> cis-Acetylacrylate (R05510, EC 3.1.1.45). Catalysed by carboxymethylenebutenolidase: P2W74_22835.
  2,3,4,5-Tetrahydrodipicolinate <=> N-Succinyl-2-L-amino-6-oxoheptanedioate. Succinyl-CoA + 2,3,4,5-Tetrahydrodipicolinate + H2O <=> CoA + N-Succinyl-2-L-amino-6-oxoheptanedioate (R04365, EC 2.3.1.117). Catalysed by 2,3,4,5-tetrahydropyridine-2,6-dicarboxylate N-succinyltransferase: dapD (P2W74_18725).
  N-Succinyl-LL-2,6-diaminoheptanedioate <=> N-Succinyl-2-L-amino-6-oxoheptanedioate. N-Succinyl-LL-2,6-diaminoheptanedioate + 2-Oxoglutarate <=> N-Succinyl-2-L-amino-6-oxoheptanedioate + L-Glutamate (R04475, EC 2.6.1.17). Catalysed by acetylornithine/N-succinyldiaminopimelate aminotransferase: P2W74_01645.
  cis-4-Carboxymethylenebut-2-en-4-olide <=> 2-Maleylacetate. cis-4-Carboxymethylenebut-2-en-4-olide + H2O <=> 2-Maleylacetate (R03893, EC 3.1.1.45). Catalysed by carboxymethylenebutenolidase: P2W74_22835.
  trans-3-Chloro-2-propene-1-ol <=> trans-3-Chloroallyl aldehyde. trans-3-Chloro-2-propene-1-ol + NAD+ <=> trans-3-Chloroallyl aldehyde + NADH + H+ (R05233, EC 1.1.1.1). Catalysed by alcohol dehydrogenase: fucO; S-(hydroxymethyl)glutathione dehydrogenase / alcohol dehydrogenase: P2W74_11750; acetaldehyde dehydrogenase / alcohol dehydrogenase: adhE; alcohol dehydrogenase, propanol-preferring: adhP; alcohol dehydrogenase: fucO, yiaY.
  cis-3-Chloro-2-propene-1-ol <=> cis-3-Chloroallyl aldehyde. cis-3-Chloro-2-propene-1-ol + NAD+ <=> cis-3-Chloroallyl aldehyde + NADH + H+ (R05234, EC 1.1.1.1). Catalysed by alcohol dehydrogenase: fucO; S-(hydroxymethyl)glutathione dehydrogenase / alcohol dehydrogenase: P2W74_11750; acetaldehyde dehydrogenase / alcohol dehydrogenase: adhE; alcohol dehydrogenase, propanol-preferring: adhP; alcohol dehydrogenase: fucO, yiaY.
  Phenylacetaldehyde <=> Phenylacetic acid. Phenylacetaldehyde + NAD+ + H2O <=> Phenylacetic acid + NADH + H+ (R02536, EC 1.2.1.39). Catalysed by phenylacetaldehyde dehydrogenase: P2W74_05335, P2W74_11545.
  Benzoylacetyl-CoA <=> Benzoyl-CoA. Benzoylacetyl-CoA + CoA <=> Benzoyl-CoA + Acetyl-CoA (R05506, EC 2.3.1.16). Catalysed by acetyl-CoA acyltransferase: fadI, fadA.
  cis-2-Chloro-4-carboxymethylenebut-2-en-1,4-olide <=> 2-Chloromaleylacetate. cis-2-Chloro-4-carboxymethylenebut-2-en-1,4-olide + H2O <=> 2-Chloromaleylacetate (R05511, EC 3.1.1.45). Catalysed by carboxymethylenebutenolidase: P2W74_22835.
  trans-4-Carboxymethylenebut-2-en-4-olide <=> 2-Maleylacetate. trans-4-Carboxymethylenebut-2-en-4-olide + H2O <=> 2-Maleylacetate (R06838, EC 3.1.1.45). Catalysed by carboxymethylenebutenolidase: P2W74_22835.
  D-Mannonate <=> 2-Dehydro-3-deoxy-D-gluconate. D-Mannonate <=> 2-Dehydro-3-deoxy-D-gluconate + H2O (R05606, EC 4.2.1.8). Catalysed by mannonate dehydratase: uxuA (P2W74_01020), uxuA (P2W74_07885), P2W74_09690; mannonate dehydratase: rspA (P2W74_12380).
  2,5-Dichloro-carboxymethylenebut-2-en-4-olide <=> 2,5-Dichloro-4-oxohex-2-enedioate. 2,5-Dichloro-carboxymethylenebut-2-en-4-olide + H2O <=> 2,5-Dichloro-4-oxohex-2-enedioate (R06835, EC 3.1.1.45). Catalysed by carboxymethylenebutenolidase: P2W74_22835.
  1-Hydroxymethylnaphthalene <=> 1-Naphthaldehyde. 1-Hydroxymethylnaphthalene + NAD+ <=> 1-Naphthaldehyde + NADH + H+ (R06917, EC 1.1.1.1). Catalysed by alcohol dehydrogenase: fucO; S-(hydroxymethyl)glutathione dehydrogenase / alcohol dehydrogenase: P2W74_11750; acetaldehyde dehydrogenase / alcohol dehydrogenase: adhE; alcohol dehydrogenase, propanol-preferring: adhP; alcohol dehydrogenase: fucO, yiaY.
  (2-Naphthyl)methanol <=> 2-Naphthaldehyde. (2-Naphthyl)methanol + NAD+ <=> 2-Naphthaldehyde + NADH + H+ (R06927, EC 1.1.1.1). Catalysed by alcohol dehydrogenase: fucO; S-(hydroxymethyl)glutathione dehydrogenase / alcohol dehydrogenase: P2W74_11750; acetaldehyde dehydrogenase / alcohol dehydrogenase: adhE; alcohol dehydrogenase, propanol-preferring: adhP; alcohol dehydrogenase: fucO, yiaY.
  3-Hydroxy-5-oxohexanoate <=> 3-Hydroxy-5-oxohexanoyl-CoA. 3-Hydroxy-5-oxohexanoate + Acetyl-CoA <=> 3-Hydroxy-5-oxohexanoyl-CoA + Acetate (R07832, EC 2.8.3.8). Catalysed by acetate CoA/acetoacetate CoA-transferase alpha subunit: atoD (P2W74_07645).
  Trinitrotoluene <=> 4-Hydroxylamino-2,6-dinitrotoluene. Trinitrotoluene + 2 NADPH + 2 H+ <=> 4-Hydroxylamino-2,6-dinitrotoluene + 2 NADP+ + H2O (R08014, EC 1.-.-.-). Catalysed by nitroreductase: nfsA (P2W74_15265); nitroreductase / dihydropteridine reductase: nfsB (P2W74_16670); N-ethylmaleimide reductase: P2W74_12735.
  2,4-Diamino-6-nitrotoluene <=> 2,4-Diamino-6-hydroxylaminotoluene (R08034, EC 1.12.99.6). Catalysed by hydrogenase large subunit: hybC (P2W74_03550); hydrogenase small subunit: hybO (P2W74_03535).
  Trinitrotoluene <=> 4-Hydroxylamino-2,6-dinitrotoluene. Trinitrotoluene + 2 NADH + 2 H+ <=> 4-Hydroxylamino-2,6-dinitrotoluene + 2 NAD+ + H2O (R08017, EC 1.-.-.-). Catalysed by nitroreductase: nfsA; nitroreductase / dihydropteridine reductase: nfsB; N-ethylmaleimide reductase: P2W74_12735.
  Trinitrotoluene <=> 2-Hydroxylamino-4,6-dinitrotoluene. Trinitrotoluene + 2 NADH + 2 H+ <=> 2-Hydroxylamino-4,6-dinitrotoluene + 2 NAD+ + H2O (R08042, EC 1.-.-.-). Catalysed by nitroreductase: nfsA; nitroreductase / dihydropteridine reductase: nfsB; N-ethylmaleimide reductase: P2W74_12735.
  Nerol <=> cis-Citral. Nerol + NADP+ <=> cis-Citral + NADPH + H+ (R08083, EC 1.1.1.183). Catalysed by alcohol/geraniol dehydrogenase (NADP+): P2W74_20220.
  5-Fluoromuconolactone <=> 2-Maleylacetate. 5-Fluoromuconolactone + H2O <=> 2-Maleylacetate + Hydrofluoric acid (R08120, EC 3.1.1.45). Catalysed by carboxymethylenebutenolidase: P2W74_22835.
  4-Fluoromuconolactone <=> 2-Maleylacetate. 4-Fluoromuconolactone + H2O <=> 2-Maleylacetate + Hydrofluoric acid (R08121, EC 3.1.1.45). Catalysed by carboxymethylenebutenolidase: P2W74_22835.
  2,3,5-Trichlorodienelactone <=> 2,3,5-Trichloromaleylacetate. 2,3,5-Trichlorodienelactone + H2O <=> 2,3,5-Trichloromaleylacetate (R09136, EC 3.1.1.45). Catalysed by carboxymethylenebutenolidase: P2W74_22835.
  3-Chloro-2-methyldienelactone <=> 3-Chloro-2-methylmaleylacetate. 3-Chloro-2-methyldienelactone + H2O <=> 3-Chloro-2-methylmaleylacetate (R09220, EC 3.1.1.45). Catalysed by carboxymethylenebutenolidase: P2W74_22835.
  2-Chloro-5-methyl-cis-dienelactone <=> 2-Chloro-5-methylmaleylacetate. 2-Chloro-5-methyl-cis-dienelactone + H2O <=> 2-Chloro-5-methylmaleylacetate (R09222, EC 3.1.1.45). Catalysed by carboxymethylenebutenolidase: P2W74_22835.
  Methanesulfonic acid <=> Sulfite. Methanesulfonic acid + Reduced FMN + Oxygen <=> FMN + Sulfite + H2O + Formaldehyde (R10206, EC 1.14.14.34, 1.14.14.5). Catalysed by FMN reductase: ssuE (P2W74_14780); alkanesulfonate monooxygenase: ssuD (P2W74_14790).
  3,24-Dioxocholest-4-en-26-oyl-CoA <=> 3-Oxochol-4-en-24-oyl-CoA. 3,24-Dioxocholest-4-en-26-oyl-CoA + CoA <=> 3-Oxochol-4-en-24-oyl-CoA + Propanoyl-CoA (R13467, EC 2.3.1.16). Catalysed by acetyl-CoA acyltransferase: fadI, fadA.
  3,22-Dioxochol-4-en-24-oyl-CoA <=> 3-Oxopregnene-20-carboxyl-CoA. 3,22-Dioxochol-4-en-24-oyl-CoA + CoA <=> 3-Oxopregnene-20-carboxyl-CoA + Acetyl-CoA (R13471, EC 2.3.1.16). Catalysed by acetyl-CoA acyltransferase: fadI, fadA.
  3-[(3aS,4S,5R,7aS)-5-Hydroxy-7a-methyl-1-oxooctahydro-1H-inden-4-yl]-3-oxopropanoyl-CoA <=> (3aS,4S,5R,7aS)-5-Hydroxy-7a-methyl-1-oxooctahydro-1H-indene-4-carboxyl-CoA + Acetyl-CoA. 3-[(3aS,4S,5R,7aS)-5-Hydroxy-7a-methyl-1-oxooctahydro-1H-inden-4-yl]-3-oxopropanoyl-CoA + CoA <=> (3aS,4S,5R,7aS)-5-Hydroxy-7a-methyl-1-oxooctahydro-1H-indene-4-carboxyl-CoA + Acetyl-CoA (R13479, EC 2.3.1.16). Catalysed by acetyl-CoA acyltransferase: fadI, fadA.
  9-Carboxy-6-methyl-3,7-dioxononanoyl-CoA <=> 7-Carboxy-4-methyl-5-oxoheptanoyl-CoA. 9-Carboxy-6-methyl-3,7-dioxononanoyl-CoA + CoA <=> 7-Carboxy-4-methyl-5-oxoheptanoyl-CoA + Acetyl-CoA (R13483, EC 2.3.1.16). Catalysed by acetyl-CoA acyltransferase: fadI, fadA.

Other genes on the map
  kduI (P2W74_04310): 5-dehydro-4-deoxy-D-glucuronate isomerase [K01815; EC 5.3.1.17]
  fucU (P2W74_04505): L-fucose mutarotase [K02431; EC 5.1.3.29]
  fdx (P2W74_06255): ISC system 2Fe-2S type ferredoxin [K04755]
  P2W74_06390: NapC/NirT family cytochrome c [K07821]
  P2W74_00025: cupin domain-containing protein [K26933; EC 4.2.99.25]

Modules complete in this genome
  Pentose phosphate pathway (Pentose phosphate cycle) (M00004)
  Pentose phosphate pathway, oxidative phase, glucose-6P => ribulose-5P (M00006)
  Pentose phosphate pathway, non-oxidative phase, fructose-6P => ribose-5P (M00007)
  Entner-Doudoroff pathway, glucose-6P => glyceraldehyde-3P + pyruvate (M00008)
  Assimilatory sulfate reduction, sulfate => H2S (M00176)
  Dissimilatory nitrate reduction, nitrate => ammonia (M00530)
  Galacturonate degradation, bacteria, galacturonate => pyruvate + glyceraldehyde-3P (M00631)
  Phosphate acetyltransferase-acetate kinase pathway, acetyl-CoA => acetate (M00579)
  CAM (Crassulacean acid metabolism), dark (M00168)
  Phenylacetate degradation, phenylaxetate => acetyl-CoA/succinyl-CoA (M00878)
  Methylcitrate cycle (M00982)

Related pathways
  Glycolysis / Gluconeogenesis; Citrate cycle (TCA cycle); Pentose phosphate pathway; Fructose and mannose metabolism; Ascorbate and aldarate metabolism; Purine metabolism; Glycine, serine and threonine metabolism; Lysine biosynthesis; Lysine degradation; Tyrosine metabolism; Phenylalanine metabolism; Chlorocyclohexane and chlorobenzene degradation; Benzoate degradation; Fluorobenzoate degradation; Phosphonate and phosphinate metabolism; Inositol phosphate metabolism; Pyruvate metabolism; Toluene degradation; Chloroalkane and chloroalkene degradation; Naphthalene degradation; Aminobenzoate degradation; Glyoxylate and dicarboxylate metabolism; Nitrotoluene degradation; Methane metabolism; Carbon fixation by Calvin cycle; Other carbon fixation pathways; Vitamin B6 metabolism; Nicotinate and nicotinamide metabolism; Pinene, camphor and geraniol degradation; Nitrogen metabolism; Sulfur metabolism; Caprolactam degradation
